# De Novo Triacylglycerol Biosynthesis TG(20:0/14:0/14:0) (SMP0026201, PW027076)

Organism: Homo sapiens
Category: Metabolic

## Summary
A triglyceride (TG, triacylglycerol, TAG, or triacylglyceride) is an ester derived from glycerol and three fatty acids. Triglycerides are the main constituents of body fat in humans and other animals, as well as vegetable fat. They are also present in the blood to enable the bidirectional transference of adipose fat and blood glucose from the liver, and are a major component of human skin oils. (Wikipedia) De novo biosynthesis of triglycerides is also known as the phosphatidic acid pathway, and it is mainly associated with the liver and adipose tissue. All membrane-localized enzymes are coloured dark green in the image. First, dihydroxyacetone phosphate (or glycerone phosphate) from glycolysis is used by the cytosolic enzyme glycerol-3-phosphate dehydrogenase [NAD(+)] to synthesize sn-glycerol 3-phosphate. Second, the mitochondrial outer membrane enzyme glycerol-3-phosphate acyltransferase esterifies an acyl-group to the sn-1 position of sn-glycerol 3-phosphate to form 1-acyl-sn-glycerol 3-phosphate (lysophosphatidic acid or LPA). The next three steps are localized to the endoplasmic reticulum membrane. The enzyme 1-acyl-sn-glycerol-3-phosphate acyltransferase converts LPA into phosphatidic acid (1,2-diacyl-sn-glycerol 3-phosphate) by esterifying an acyl-group to the sn-2 position of the glycerol backbone. Next, magnesium-dependent phosphatidate phosphatase catalyzes the conversion of phosphatidic acid into diacylglycerol. Last, the enzyme diacylglycerol O-acyltransferase synthesizes triacylglycerol from diacylglycerol and a fatty acyl-CoA.

## Reactions and transport
1. NADH + Dihydroxyacetone phosphate + Hydrogen Ion => NAD + Glycerol 3-phosphate; catalyst: Glycerol-3-phosphate dehydrogenase [NAD(+)], cytoplasmic (GPD1)
2. Eicosanoyl-CoA + Glycerol 3-phosphate => Coenzyme A + LPA(20:0/0:0); catalyst: Glycerol-3-phosphate acyltransferase 1, mitochondrial (GPAM)
3. LPA(20:0/0:0) + Tetradecanoyl-CoA => Coenzyme A + PA(20:0/14:0); catalyst: 1-acyl-sn-glycerol-3-phosphate acyltransferase alpha (AGPAT1)
4. Water + PA(20:0/14:0) => DG(20:0/14:0/0:0) + Phosphate; catalyst: Phosphatidate phosphatase LPIN1 (LPIN1)
5. DG(20:0/14:0/0:0) + Tetradecanoyl-CoA => Coenzyme A + TG(20:0/14:0/14:0); catalyst: Diacylglycerol O-acyltransferase 1 (DGAT1)

## Linked pathways
Glycolysis via Dihydroxyacetone phosphate

## Proteins
Glycerol-3-phosphate acyltransferase 1, mitochondrial (GPAM, Q9HCL2); Glycerol-3-phosphate dehydrogenase [NAD(+)], cytoplasmic (GPD1, P21695); 1-acyl-sn-glycerol-3-phosphate acyltransferase alpha (AGPAT1, Q99943); Diacylglycerol O-acyltransferase 1 (DGAT1, O75907); Phosphatidate phosphatase LPIN1 (LPIN1, Q14693)

## Metabolites
Coenzyme A; DG(20:0/14:0/0:0); Dihydroxyacetone phosphate; Eicosanoyl-CoA; Glycerol 3-phosphate; Hydrogen Ion; LPA(20:0/0:0); NAD; NADH; PA(20:0/14:0); Phosphate; TG(20:0/14:0/14:0); Tetradecanoyl-CoA; Water

## References
PMID 18238778, PMID 21873652, PMID 16214399, PMID 8944226, PMID 24549054, PMID 7772607, PMID 14702039, PMID 17974005